iMK1208 (Sco-GEM), a genome-scale metabolic model of Streptomyces coelicolor A3(2): subsystems with one or two reactions
The model file names no subsystems; reactions are grouped by the subsystem or pathway that their identifiers have in BiGG, VMH, KEGG or MetaCyc, so a group may be only a fragment of its pathway.

1. 3-oxoadipyl-CoA thiolase, EC 2.3.1.16, 2.3.1.174
   CoA + 3-Oxoadipyl-CoA → Acetyl-CoA + Succinyl-CoA  (cytoplasm)
   Genes: SCO6701 or SCO6967 or SCO3079 or SCO6731
Subsystem: Benzoate degradation

1. formate dehydrogenase, EC 1.2.1.2
   Formate + NAD+ → CO2 + NADH  (cytoplasm)
   Genes: SCO6561
Subsystem: Methane metabolism

1. Glycolate oxidase, EC 1.1.3.15
   Glycolate + O2 → Glyoxylate + Hydrogen peroxide  (cytoplasm)
   Genes: SCO2925
2. 2-dehydro-3-deoxy-phosphogluconate aldolase, EC 4.1.3.16, 4.1.3.42
   4-Hydroxy-2-oxoglutarate ⇌ Glyoxylate + Pyruvate  (cytoplasm)
   Genes: SCO0852 or SCO2298 or SCO3473 or SCO3495
Subsystem: Glyoxylate and dicarboxylate metabolism

1. alpha-glucosidase, EC 3.2.1.20
   H2O + Maltose → 2 D-Glucose  (cytoplasm)
   Genes: SCO1394 or SCO2228 or SCO3780 or SCO7010
2. Maltodextrin glucosidase (maltotriose), EC 3.2.1.20
   H2O + Maltotriose → D-Glucose + Maltose  (extracellular)
   Genes: SCO7019 or SCO7020
Subsystem: Starch and sucrose metabolism

1. L-1-Pyrroline-3-hydroxy-5-carboxylate spontaneous conversion to L-4-Hydroxyglutamate semialdehyde
   L-1-Pyrroline-3-hydroxy-5-carboxylate + H2O + H+ ⇌ L-4-Hydroxyglutamate semialdehyde  (cytoplasm)
   Genes: none (spontaneous)
Subsystem: Glyoxylate Biosynthesis

1. urease, EC 3.5.1.5
   H2O + 2 H+ + Urea → CO2 + 2 Ammonium  (cytoplasm)
   Genes: (SCO1234 and SCO1235 and SCO1236) or (SCO5525 and SCO5526)
Subsystem: UREA CYCLE

1. (R)-3-Hydroxybutanoate:NAD+ oxidoreductase, EC 1.1.1.30
   (R)-3-Hydroxybutanoate + NAD+ ⇌ Acetoacetate + H+ + NADH  (cytoplasm)
   Genes: SCO1012
2. HCO3 equilibration reaction, EC 4.2.1.1
   CO2 + H2O ⇌ H+ + Bicarbonate  (cytoplasm)
   Genes: SCO2093 or SCO3562 or SCO3721 or SCO6055
Subsystem: Butanoate metabolism

1. fatty-acid-CoA ligase (tetradecanoate)
   ATP + CoA + tetradecanoate (n-C14:0) → AMP + Diphosphate + Tetradecanoyl-CoA (n-C14:0CoA)  (cytoplasm)
   Genes: SCO6196 or SCO6195 or SCO2131 or SCO2444 or SCO2561 or SCO2720 or SCO3436 or SCO4006 or SCO5983 or SCO6552 or SCO6968 or SCO7244
Subsystem: Fatty Acid Degradation

1. fatty-acid-CoA ligase (tetradecenoate), EC 6.2.1.3
   ATP + CoA + tetradecenoate (n-C14:1) → AMP + Diphosphate + Tetradecenoyl-CoA (n-C14:1CoA)  (cytoplasm)
   Genes: SCO6196 or SCO6195 or SCO2131 or SCO2444 or SCO2561 or SCO2720 or SCO3436 or SCO4006 or SCO5983 or SCO6552 or SCO6968 or SCO7244
Subsystem: Fatty Acid Metabolism

1. mannose-1-phosphate guanylyltransferase, EC 2.7.7.13
   GTP + H+ + D-Mannose 1-phosphate → GDP-D-mannose + Diphosphate  (cytoplasm)
   Genes: SCO1388 or SCO3039
2. D-Fructose 1-phosphate D-glyceraldehyde-3-phosphate-lyase, EC 4.1.2.13
   D-Fructose 1-phosphate ⇌ Dihydroxyacetone phosphate + D-Glyceraldehyde  (cytoplasm)
   Genes: SCO3649
Subsystem: Fructose and mannose metabolism

1. acyl-carrier-protein phosphodiesterase, EC 3.1.4.14
   acyl carrier protein + H2O → apoprotein + H+ + Pantetheine 4'-phosphate  (cytoplasm)
   Genes: SCO0046
Subsystem: Vitamins & Cofactor Biosynthesis

1. 4-amino-5-hydroxymethyl-2-methylpyrimidine synthetase
   5-amino-1-(5-phospho-D-ribosyl)imidazole + 2 H+ → 4-Amino-5-hydroxymethyl-2-methylpyrimidine + Glycolaldehyde + Phosphate  (cytoplasm)
   Genes: SCO3928
Subsystem: Thiamine metabolism

1. biotin-[acetyl-CoA-carboxylase] ligase, EC 6.2.1.11, 6.3.4.10, 6.3.4.11
   ATP + Biotin + H+ → Biotinyl-5'-AMP + Diphosphate  (cytoplasm)
   Genes: SCO4927
Subsystem: Biotin metabolism

1. cobaltochelatase, EC 6.6.1.2
   ATP + Co2+ + H2O + Hydrogenobyrinate a,c diamide → ADP + Cob(II)yrinate a,c diamide + 2 H+ + Phosphate  (cytoplasm)
   Genes: SCO1849
Subsystem: Cofactor and Prosthetic Group Biosynthesis, Porphyrin and Chlorophyll Metabolism

1. Deaminido NAD diphosphatase, EC 3.6.1.22, 3.6.1.9
   Deamino-NAD+ + H2O → AMP + 2 H+ + Nicotinate D-ribonucleotide  (cytoplasm)
   Genes: SCO5186
2. NAD synthase (glutamine-hydrolysing), EC 6.3.5.1
   ATP + Deamino-NAD+ + L-Glutamine + H2O → AMP + L-Glutamate + H+ + NAD+ + Diphosphate  (cytoplasm)
   Genes: SCO2238
Subsystem: NAD Metabolism

1. farnesyltranstransferase, EC 2.5.1.29
   Farnesyl diphosphate + Isopentenyl diphosphate → Geranylgeranyl diphosphate + Diphosphate  (cytoplasm)
   Genes: SCO0185 or SCO0565 or SCO5250 or SCO6763
Subsystem: Cholesterol metabolism

1. geranylgeranyltranstransferase, EC 2.5.1.81
   Geranylgeranyl diphosphate + Isopentenyl diphosphate → all-trans-Pentaprenyl diphosphate + Diphosphate  (cytoplasm)
   Genes: SCO4583
2. hydroxymethylglutaryl-CoA lyase, EC 4.1.3.4
   Hydroxymethylglutaryl-CoA → Acetoacetate + Acetyl-CoA  (cytoplasm)
   Genes: SCO2778
Subsystem: Terpenoid backbone biosynthesis

1. glutathione hydralase
   Reduced glutathione + H2O → Cys-Gly + L-Glutamate  (cytoplasm)
   Genes: SCO5945 or SCO6407 or SCO6444
2. glutathione peridoxase, EC 1.11.1.9
   2 Reduced glutathione + Hydrogen peroxide → Oxidized glutathione + 2 H2O  (cytoplasm)
   Genes: SCO4444
Subsystem: Glutathione metabolism

1. trans-hexaprenyltranstransferase, EC 2.5.1.-
   all-trans-Hexaprenyl diphosphate + Isopentenyl diphosphate → all-trans-Heptaprenyl diphosphate + Diphosphate  (cytoplasm)
   Genes: SCO4583
2. glycerol-3-phosphate cytidylyltransferase, EC 2.7.7.39
   CTP + Glycerol 3-phosphate + H+ → CDPglycerol + Diphosphate  (cytoplasm)
Subsystem: Teichoic acid biosynthesis

1. precorrin-8X methylmutase, EC 5.4.99.61
   H+ + Precorrin 8 → Hydrogenobyrinate  (cytoplasm)
   Genes: SCO3282
Subsystem: Cofactor biosynthesis: Vitamin B12

1. threonine-phosphate decarboxylase
   H+ + L-Threonine O-3-phosphate → D-1-Aminopropan-2-ol O-phosphate + CO2  (cytoplasm)
Subsystem: Vitamin B12 metabolism

1. DABA aminotransferase, EC 2.6.1.76
   L-2,4-Diaminobutanoate + 2-Oxoglutarate + H+ ⇌ L-Aspartate 4-semialdehyde + L-Glutamate  (cytoplasm)
   Genes: SCO1865 or SCO5799
2. betaine-aldehyde dehydrogenase, EC 1.2.1.8
   Betaine aldehyde + H2O + NAD+ → Glycine betaine + 2 H+ + NADH  (cytoplasm)
   Genes: SCO4828
Subsystem: Glycine, serine and threonine metabolism

1. formamidase, EC 3.5.1.49
   Formamide + H2O → Formate + Ammonium  (cytoplasm)
Subsystem: Carbohydrates and related molecules

1. arsenate reductase, EC 1.20.4.1
   arsenate + 2 mycothiol (reduced) → arsenite + H2O + mycothiol (oxidized - dimer)  (cytoplasm)
   Genes: SCO2206 or SCO6835
2. Hydrogen sulfide oxidation
   Hydrogen sulfide + 2 O2 → 2 H+ + Sulfate  (cytoplasm)
   Genes: none (spontaneous)
Subsystem: Inorganic Ion Transport and Metabolism

1. copper transport in via proton antiport
   Cu+ [extracellular] + H+ [cytoplasm] → Cu+ [cytoplasm] + H+ [extracellular]
Subsystem: Transport, Outer Membrane

1. myo-Inositol-1-phosphate synthase, EC 5.5.1.4
   D-Glucose 6-phosphate → 1D-myo-Inositol 1-phosphate  (cytoplasm)
   Genes: SCO3243 or SCO3899 or SCO6573
Subsystem: Inositol phosphate metabolism

1. myo-Inositol-1-phosphate synthase
   D-Glucose 6-phosphate → 1L-myo-Inositol 1-phosphate  (cytoplasm)
   Genes: SCO3243 or SCO3899 or SCO6573
2. methylmalonate-semialdehyde dehydrogenase (malonic semialdehyde), EC 1.2.1, 1.2.1.18, 1.2.1.27
   CoA + Malonate semialdehyde + NAD+ → Acetyl-CoA + CO2 + NADH  (cytoplasm)
   Genes: SCO2726
Subsystem: Inositol Metabolism

1. adenosylhomocysteinase
   S-Adenosyl-L-homocysteine + H2O ⇌ Adenosine + L-Homocysteine  (cytoplasm)
   Genes: SCO3023
2. O-succinylhomoserine lyase (elimination)
   H2O + O-Succinyl-L-homoserine → 2-Oxobutanoate + H+ + Ammonium + Succinate  (cytoplasm)
   Genes: SCO1294 or SCO4958
Subsystem: Methionine and cysteine metabolism

1. spermine synthase, EC 2.5.1.16, 2.5.1.22
   S-Adenosylmethioninamine + Spermidine → 5-Methylthioadenosine + H+ + Spermine  (cytoplasm)
   Genes: SCO3655 or SCO2455
Subsystem: Urea cycle/amino group metabolism

1. murein polymerizing transglycosylase
   2 Undecaprenyl-diphospho-N-acetylmuramoyl-(N-acetylglucosamine)-L-ala-D-glu-meso-2,6-diaminopimeloyl-D-ala-D-ala → 2 H+ + two linked disacharide pentapeptide murein units (uncrosslinked, middle of chain) + 2 Undecaprenyl diphosphate  (cytoplasm)
   Genes: (SCO3847 or SCO5301) and (SCO2709 or SCO3894)
2. murein polymerizing transglycosylase 2 (three linked units)
   two linked disacharide pentapeptide murein units (uncrosslinked, middle of chain) + Undecaprenyl-diphospho-N-acetylmuramoyl-(N-acetylglucosamine)-L-ala-D-glu-meso-2,6-diaminopimeloyl-D-ala-D-ala → H+ + three linked disacharide pentapeptide murein units (uncrosslinked, middle of chain) + Undecaprenyl diphosphate  (cytoplasm)
   Genes: (SCO3847 or SCO5301) and (SCO2709 or SCO3894)
Subsystem: Murein Biosynthesis

1. allantoicase
   Allantoate + H2O → (-)-Ureidoglycolate + Urea  (cytoplasm)
   Genes: SCO6248
Subsystem: Purine catabolism

1. dCTP deaminase, EC 3.5.4.13
   CTP + H2O + H+ → Ammonium + UTP  (cytoplasm)
   Genes: SCO3678
Subsystem: Pyrimidine metabolism

1. nucleoside-diphosphate kinase (ATP:IDP), EC 2.7.4.6
   ATP + IDP ⇌ ADP + ITP  (cytoplasm)
   Genes: SCO2612
2. allantoin transport in via proton symport
   Allantoin [extracellular] + H+ [extracellular] ⇌ Allantoin [cytoplasm] + H+ [cytoplasm]
   Genes: SCO6417 or SCO7500
Subsystem: Purine metabolism

1. nucleoside-triphosphatase (ATP), EC 3.6.1.15, 3.6.1.3, 3.6.1.5
   ATP + H2O → ADP + H+ + Phosphate  (cytoplasm)
   Genes: SCO6149
2. ATP maintenance requirement, EC 3.6.1.15, 3.6.1.3, 3.6.1.5
   ATP + H2O → ADP + H+ + Phosphate  (cytoplasm)
Subsystem: Biomass and maintenance functions

1. thymidylate synthase (Flavin-dependent), EC 2.1.1.45
   dUMP + Reduced FMN + 5,10-Methylenetetrahydrofolate → dTMP + FMN + 5,6,7,8-Tetrahydrofolate  (cytoplasm)
   Genes: SCO5743
Subsystem: Nucleotide interconversion

1. pyruvate oxidase
   FAD + H2O + Pyruvate → Acetate + CO2 + FADH2  (cytoplasm)
   Genes: SCO6155 or SCO7412
Subsystem: Energy Production and Conversion

1. polyphosphate kinase
   ATP + Diphosphate ⇌ ADP + Inorganic triphosphate  (cytoplasm)
   Genes: SCO4145
Subsystem: Respiration

1. succinate dehydrogenase (menaquione-9)
   2 H+ [extracellular] + Menaquinone 9 [cytoplasm] + Succinate [cytoplasm] → Fumarate [cytoplasm] + 2 H+ [cytoplasm] + Menaquinol 9 [cytoplasm]
   Genes: (SCO4856 or SCO5107 or SCO7109) and (SCO4855 or SCO5106) and SCO4858 and SCO4857
Subsystem: Energy Metabolism

1. phosphoribosylaminoimidazole carboxylase, EC 4.1.1.21
   5-amino-1-(5-phospho-D-ribosyl)imidazole + CO2 ⇌ 5-amino-1-(5-phospho-D-ribosyl)imidazole-4-carboxylate + H+  (cytoplasm)
   Genes: SCO3059 and SCO3060
Subsystem: IMP Biosynthesis

1. CTP synthase (NH3), EC 6.3.4.2
   ATP + Ammonium + UTP → ADP + CTP + 2 H+ + Phosphate  (cytoplasm)
   Genes: SCO1776
Subsystem: Nucleotide Metabolism

1. pyruvate carboxylase, EC 6.4.1.1
   ATP + Bicarbonate + Pyruvate → ADP + H+ + Oxaloacetate + Phosphate  (cytoplasm)
   Genes: SCO0546
Subsystem: TCA cycle

1. 2-dehydro-3-deoxy-D-gluconate transport via proton symport, reversible
   2-Dehydro-3-deoxy-D-gluconate [extracellular] + H+ [extracellular] ⇌ 2-Dehydro-3-deoxy-D-gluconate [cytoplasm] + H+ [cytoplasm]
Subsystem: Secondary transporters

1. D-glucarate transport via proton symport, reversible
   D-Glucarate [extracellular] + H+ [extracellular] ⇌ D-Glucarate [cytoplasm] + H+ [cytoplasm]
   Genes: SCO2541
Subsystem: Putative Transporters

1. Methanol reversible transport via diffusion
   Methanol [extracellular] ⇌ Methanol [cytoplasm]
   Genes: none (spontaneous)
Subsystem: Transport, Endoplasmic Reticular

1. ornithine transport via ABC system, EC 3.6.3.21
   ATP [cytoplasm] + H2O [cytoplasm] + Ornithine [extracellular] → ADP [cytoplasm] + H+ [cytoplasm] + Ornithine [cytoplasm] + Phosphate [cytoplasm]
   Genes: SCO2831 and SCO2829 and SCO2830 and SCO2828
Subsystem: ORN transport

1. L-Phenylalanine carboxy-lyase, EC 4.1.1.28, 4.1.1.53
   H+ + L-Phenylalanine → CO2 + Phenethylamine  (cytoplasm)
2. Phenethylamine oxidase, EC 1.4.3.21, 1.4.3.22, 1.4.3.4
   H2O + O2 + Phenethylamine → Hydrogen peroxide + Ammonium + Phenylacetaldehyde  (cytoplasm)
Subsystem: Phenylalanine metabolism

1. aconitate isomerase (spontaneous), EC 5.3.3.7
   trans-Aconitate ⇌ cis-Aconitate  (cytoplasm)
   Genes: none (spontaneous)
2. Trans-aconitate methyltransferase, EC 2.1.1.144
   trans-Aconitate + S-Adenosyl-L-methionine → E-3-carboxy-2-pentenedioate 6-methyl ester + S-Adenosyl-L-homocysteine  (cytoplasm)
   Genes: SCO3132
Subsystem: Alternate Carbon

1. betaine-aldehyde dehydrogenase, EC 1.2.1.8
   Betaine aldehyde + H2O + NADP+ → Glycine betaine + 2 H+ + NADPH  (cytoplasm)
   Genes: SCO4828
Subsystem: Alternate Carbon and Nitrogen source, Amines and Polyamines Metabolism

1. catalase, EC 1.11.1.21, 1.11.1.6
   2 Hydrogen peroxide → 2 H2O + O2  (cytoplasm)
   Genes: SCO0379 or SCO0560 or (SCO0666 and SCO2529) or SCO6204 or SCO7590
2. superoxide dismutase, EC 1.15.1.1
   2 H+ + 2 Superoxide anion → Hydrogen peroxide + O2  (cytoplasm)
   Genes: SCO0999 or SCO2633 or SCO5254
Subsystem: ROS Detoxification

1. choline dehydrogenase, EC 1.1.1, 1.1.1.1
   Choline + NAD+ → Betaine aldehyde + H+ + NADH  (cytoplasm)
   Genes: SCO4829
Subsystem: Other Amino Acid Metabolism

1. hydrogen peroxide reductase (thioredoxin), EC 1.11.1.15, 1.11.1.16
   Hydrogen peroxide + Reduced thioredoxin → 2 H2O + Oxidized thioredoxin  (cytoplasm)
   Genes: ((SCO2901 or SCO7353) and (SCO0885 or SCO3889 or SCO5419 or SCO5438)) or SCO4444
Subsystem: Cofactor and Prosthetic Group Metabolism

1. uricase, EC 1.7.3.3
   2 H2O + O2 + Urate → Allantoin + CO2 + Hydrogen peroxide  (cytoplasm)
   Genes: SCO6210 and SCO6211
Subsystem: Nucleotides and nucleic acids

1. 3-hydroxyisobutyrate dehydrogenase
   3-Hydroxy-2-methylpropanoate + NAD+ ⇌ H+ + (S)-Methylmalonate semialdehyde + NADH  (cytoplasm)
   Genes: SCO0907
Subsystem: Amino acids and related molecules